Cardiolipin Biosynthesis CL(i-12:0/i-19:0/i-20:0/i-19:0) (SMP0053589, PW054497)

Organism: Homo sapiens
Category: Disease

Summary
Cardiolipin (CL) is an important component of the inner mitochondrial membrane where it constitutes about 20% of the total lipid composition. It is essential for the optimal function of numerous enzymes that are involved in mitochondrial energy metabolism. (Wikipedia) Cardiolipin biosynthesis occurs mainly in the mitochondria, but there also exists an alternative synthesis route for CDP-diacylglycerol that takes place in the endoplasmic reticulum. This second route may supplement this pathway. All membrane-localized enzymes are coloured dark green in the image. First, dihydroxyacetone phosphate (or glycerone phosphate) from glycolysis is used by the cytosolic enzyme glycerol-3-phosphate dehydrogenase [NAD(+)] to synthesize sn-glycerol 3-phosphate. Second, the mitochondrial outer membrane enzyme glycerol-3-phosphate acyltransferase esterifies an acyl-group to the sn-1 position of sn-glycerol 3-phosphate to form 1-acyl-sn-glycerol 3-phosphate (lysophosphatidic acid or LPA). Third, the enzyme 1-acyl-sn-glycerol-3-phosphate acyltransferase converts LPA into phosphatidic acid (PA or 1,2-diacyl-sn-glycerol 3-phosphate) by esterifying an acyl-group to the sn-2 position of the glycerol backbone. PA is then transferred to the inner mitochondrial membrane to continue cardiolipin synthesis. Fourth, magnesium-dependent phosphatidate cytidylyltransferase catalyzes the conversion of PA into CDP-diacylglycerol. Fifth, CDP-diacylglycerol--glycerol-3-phosphate 3-phosphatidyltransferase synthesizes phosphatidylglycerophosphate (PGP). Sixth, phosphatidylglycerophosphatase and protein-tyrosine phosphatase dephosphorylates PGP to form phosphatidylglycerol (PG). Last, cardiolipin synthase catalyzes the synthesis of cardiolipin by transferring a phosphatidyl group from a second CDP-diacylglycerol to PG. It requires a divalent metal cation cofactor. Newly synthesized cardiolipins undergo remodeling, a process carried out by the enzyme tafazzin. A mutated tafazzin gene disrupts this post-synthetic remodeling and causes Barth syndrome (BTHS), an X-linked human disease (PMID: 16973164). BTHS patients seem to lack acyl specificity and consequently, many potential cardiolipin species can exist (PMID: 16226238).

Reactions
1. NADH + Dihydroxyacetone phosphate + Hydrogen Ion => NAD + Glycerol 3-phosphate; catalysed by Glycerol-3-phosphate dehydrogenase [NAD(+)], cytoplasmic (GPD1)
2. Isododecanoyl-CoA + Glycerol 3-phosphate => Coenzyme A + LPA(i-12:0/0:0); catalysed by Glycerol-3-phosphate acyltransferase 1, mitochondrial (GPAM)
3. LPA(i-12:0/0:0) + Isononadecanoyl-CoA => Coenzyme A + PA(i-12:0/i-19:0); catalysed by 1-acyl-sn-glycerol-3-phosphate acyltransferase epsilon (AGPAT5)
4. Cytidine triphosphate + PA(i-12:0/i-19:0) => CDP-DG(i-12:0/i-19:0) + Pyrophosphate; catalysed by Phosphatidate cytidylyltransferase 2 (CDS2); EC 2.7.7.41
5. CDP-DG(i-12:0/i-19:0) + Glycerol 3-phosphate => Cytidine monophosphate + PGP(i-12:0/i-19:0); catalysed by CDP-diacylglycerol--glycerol-3-phosphate 3-phosphatidyltransferase, mitochondrial (PGS1); EC 2.7.8.5
6. Water + PGP(i-12:0/i-19:0) => PG(i-12:0/i-19:0) + Phosphate; catalysed by Phosphatidylglycerophosphatase and protein-tyrosine phosphatase 1 (PTPMT1)
7. CDP-DG(i-20:0/i-19:0) + PG(i-12:0/i-19:0) => Cytidine monophosphate + CL(i-12:0/i-19:0/i-20:0/i-19:0); catalysed by Cardiolipin synthase (CRLS1)

Linked pathways
Glycolysis via Dihydroxyacetone phosphate

Proteins
Phosphatidate cytidylyltransferase 2 (CDS2, O95674); Cardiolipin synthase (CRLS1, Q9UJA2); CDP-diacylglycerol--glycerol-3-phosphate 3-phosphatidyltransferase, mitochondrial (PGS1, Q32NB8); Glycerol-3-phosphate acyltransferase 1, mitochondrial (GPAM, Q9HCL2); Glycerol-3-phosphate dehydrogenase [NAD(+)], cytoplasmic (GPD1, P21695); Phosphatidylglycerophosphatase and protein-tyrosine phosphatase 1 (PTPMT1, Q8WUK0); 1-acyl-sn-glycerol-3-phosphate acyltransferase epsilon (AGPAT5, Q9NUQ2)

Metabolites
CDP-DG(i-12:0/i-19:0); CDP-DG(i-20:0/i-19:0); CL(i-12:0/i-19:0/i-20:0/i-19:0); Coenzyme A; Cytidine monophosphate; Cytidine triphosphate; Dihydroxyacetone phosphate; Glycerol 3-phosphate; Hydrogen Ion; Isododecanoyl-CoA; Isononadecanoyl-CoA; LPA(i-12:0/0:0); NAD; NADH; PA(i-12:0/i-19:0); PG(i-12:0/i-19:0); PGP(i-12:0/i-19:0); Phosphate; Pyrophosphate; Water

References
PMID 16678169, PMID 21173190, PMID 22409430, PMID 18238778, PMID 16460752, PMID 24549054, PMID 7772607, PMID 14702039, PMID 17974005